One subsystem of Genome-scale metabolic model of Aspergillus oryzae (rpazuki/Organisms-Of-Interest), a genome-scale metabolic model of an organism or community that the file does not name: 5 reactions and 3 genes.

1. Uracil permease
   uracil [extracellular space] => uracil [cytosol]
   Genes: AO090012000565

2. Uracil permease
   uracil [extracellular space] => uracil [cytosol]
   Genes: AO090005000019

3. Purine-cytosine permease
   cytosine [extracellular space] => cytosine [cytosol]
   Genes: AO090011000649

4. Purine-cytosine permease
   adenine [extracellular space] => adenine [cytosol]
   Genes: AO090011000649

5. Purine-cytosine permease
   guanine [extracellular space] => guanine [cytosol]
   Genes: AO090011000649

Subsystem: Transport, plasma membrane (Nucleotides)